# O-Antigen nucleotide sugar biosynthesis - Thermotoga maritima Tma100
KEGG pathway tmq00541
Organism: Thermotoga maritima Tma100 (Prokaryotes > Bacteria > Thermotogota > Thermotoga)
Projected from a reference pathway through KEGG orthologs, so not all of it need apply to this organism.
Class: Metabolism > Glycan biosynthesis and metabolism

The O-antigen is a repetitive glycan polymer with a repeat unit of two to six sugar residues, and comprises the outermost and immunogenic domain of the lipopolysaccharide (map00540). Most of the sugar residues are derived from nucleotide sugars and the genes for their biosynthesis seem to be well conserved among Gram-negative bacterial species. They include UDP-sugars synthesized from Glc-1P via UDP-Glc or from GlcNAc-1P via UDP-GlcNAc, GDP-sugars synthesized from Fru-6P via GDP-Man, and dTDP-sugars and CDP-sugars synthesized from Glc-1P via dTDP-Glc and CDP-Glc, respectively. CMP-sugars are also synthesized from UDP-GlcNAc. The O-antigen nucleotide sugar biosynthesis genes often form gene clusters with glycosyltransferase genes and other processing genes such as for translocation and polymerization.

UDP-ManNAc3NAcA biosynthesis, UDP-GlcNAc => UDP-ManNAc3NAcA (module M01035, partly present)
1) UDP-N-acetyl-alpha-D-glucosamine => UDP-N-acetyl-2-amino-2-deoxy-D-glucuronate. UDP-N-acetyl-alpha-D-glucosamine + 2 NAD+ + H2O <=> UDP-N-acetyl-2-amino-2-deoxy-D-glucuronate + 2 NADH + 2 H+ (R00421, EC 1.1.1.136). Catalysed by UDP-N-acetyl-D-glucosamine dehydrogenase: THMB_0598.
2) UDP-N-acetyl-2-amino-2-deoxy-D-glucuronate => UDP-2-acetamido-2-deoxy-alpha-D-ribo-hex-3-uluronate. UDP-N-acetyl-2-amino-2-deoxy-D-glucuronate + NAD+ <=> UDP-2-acetamido-2-deoxy-alpha-D-ribo-hex-3-uluronate + NADH + H+ (R10140, EC 1.1.1.335). Catalysed by UDP-N-acetyl-2-amino-2-deoxyglucuronate dehydrogenase: THMB_0600.
3) UDP-2-acetamido-2-deoxy-alpha-D-ribo-hex-3-uluronate => UDP-2-acetamido-3-amino-2,3-dideoxy-alpha-D-glucuronate. Reaction R10141. No gene is listed for this step.
4) UDP-2-acetamido-3-amino-2,3-dideoxy-alpha-D-glucuronate => UDP-2,3-diacetamido-2,3-dideoxy-alpha-D-glucuronate. Reaction R10100. No gene is listed for this step.
5) UDP-2,3-diacetamido-2,3-dideoxy-alpha-D-glucuronate <=> UDP-2,3-diacetamido-2,3-dideoxy-alpha-D-mannuronate (R09600, EC 5.1.3.23). Catalysed by UDP-GlcNAc3NAcA epimerase: THMB_0626.

Further reactions
* D-Glucose 1-phosphate => dTDP-glucose. dTTP + D-Glucose 1-phosphate <=> Diphosphate + dTDP-glucose (R02328, EC 2.7.7.24). Catalysed by glucose-1-phosphate thymidylyltransferase: THMB_0884.
* UDP-N-acetyl-alpha-D-glucosamine <=> UDP-N-acetyl-D-mannosamine (R00420, EC 5.1.3.14). Catalysed by UDP-N-acetylglucosamine 2-epimerase (non-hydrolysing): THMB_1056.
* D-Mannose 1-phosphate <=> GDP-mannose. GTP + D-Mannose 1-phosphate <=> Diphosphate + GDP-mannose (R00885, EC 2.7.7.13). Catalysed by mannose-1-phosphate guanylyltransferase: THMB_1055.
* N-Acetyl-alpha-D-glucosamine 1-phosphate => UDP-N-acetyl-alpha-D-glucosamine. UTP + N-Acetyl-alpha-D-glucosamine 1-phosphate <=> Diphosphate + UDP-N-acetyl-alpha-D-glucosamine (R00416, EC 2.7.7.23). Catalysed by bifunctional UDP-N-acetylglucosamine pyrophosphorylase / glucosamine-1-phosphate N-acetyltransferase: glmU (THMB_1670).

Other genes on the map
* THMB_0521: UDP-glucose 4-epimerase [K01784; EC 5.1.3.2]
* THMB_0754: mannose-6-phosphate isomerase [K01809; EC 5.3.1.8]
* THMB_0788: phosphomannomutase [K01840; EC 5.4.2.8]

Compounds on the reference map, across all species
UDP-glucose; UDP-N-acetyl-alpha-D-glucosamine; UDP-alpha-D-galactose; D-Fructose 6-phosphate; GDP-mannose; D-Glucose 1-phosphate; CMP-N-acetylneuraminate; UDP-glucuronate; UDP-N-acetyl-D-galactosamine; N-Acetylneuraminate; D-Mannose 6-phosphate; GDP-L-fucose; CDP-glucose; UDP-D-galacturonate; D-Mannose 1-phosphate; N-Acetyl-D-mannosamine; dTDP-4-dehydro-beta-L-rhamnose; dTDP-glucose; UDP-N-acetyl-D-mannosamine; CDP-4-dehydro-6-deoxy-D-glucose; GDP-4-dehydro-6-deoxy-D-mannose; CDP-abequose; UDP-L-iduronate; GDP-6-deoxy-D-talose; GDP-6-deoxy-D-mannose; dTDP-6-deoxy-beta-L-talose; dTDP-L-rhamnose; CDP-3,6-dideoxy-D-glucose; CDP-3,6-dideoxy-D-mannose; UDP-alpha-D-galactofuranose; dTDP-4-amino-4,6-dideoxy-D-glucose; CDP-4-dehydro-3,6-dideoxy-D-glucose; dTDP-4-amino-4,6-dideoxy-D-galactose; N-Acetyl-alpha-D-glucosamine 1-phosphate; UDP-N-acetyl-2-amino-2-deoxy-D-glucuronate; UDP-2-acetamido-4-dehydro-2,6-dideoxyglucose; UDP-2-acetamido-4-amino-2,4,6-trideoxy-alpha-D-glucose; dTDP-4-acetamido-4,6-dideoxy-D-glucose; UDP-N-acetyl-D-mannosaminouronate; dTDP-D-fucose; dTDP-4-oxo-6-deoxy-D-glucose; dTDP-3-oxo-6-deoxy-D-glucose; dTDP-3-amino-3,6-dideoxy-D-glucose; UDP-N-acetyl-D-galactosaminuronic acid; CDP-4-dehydro-3,6-dideoxy-D-glucose epimer; CDP-ascarylose; UDP-2,3-diacetamido-2,3-dideoxy-alpha-D-glucuronate; UDP-2,3-diacetamido-2,3-dideoxy-alpha-D-mannuronate; UDP-2-acetamido-2,6-dideoxy-beta-L-arabino-hexos-4-ulose; dTDP-3-amino-3,6-dideoxy-alpha-D-galactopyranose; dTDP-3-dehydro-6-deoxy-alpha-D-galactopyranose; UDP-4-amino-4,6-dideoxy-N-acetyl-beta-L-altrosamine; UDP-2,4-bis(acetamido)-2,4,6-trideoxy-beta-L-altropyranose; 2,4-Bis(acetamido)-2,4,6-trideoxy-beta-L-altropyranose; Pseudaminic acid; CMP-pseudaminic acid; dTDP-3-acetamido-3,6-dideoxy-alpha-D-galactopyranose; UDP-2-acetamido-3-amino-2,3-dideoxy-alpha-D-glucuronate; UDP-2-acetamido-2-deoxy-alpha-D-ribo-hex-3-uluronate; dTDP-4-acetamido-4,6-dideoxy-alpha-D-galactose; GDP-4-dehydro-3,6-dideoxy-alpha-D-mannose; GDP-beta-L-colitose; GDP-4-amino-4,6-dideoxy-alpha-D-mannose; GDP-4-acetamido-4,6-dideoxy-alpha-D-mannose; dTDP-alpha-D-fucofuranose; UDP-2-acetamido-2,6-dideoxy-beta-L-talose; UDP-2-acetamido-2,6-dideoxy-beta-L-lyxo-4-hexulose; UDP-N-acetyl-beta-L-fucosamine; UDP-2-acetamido-2-deoxy-alpha-D-galacturonamide; UDP-2,3-dideoxy-2-acetamido-3-acetamidino-alpha-D-mannuronic acid; UDP-2-acetamido-4-(D-alanylamino)-2,4,6-trideoxy-alpha-D-glucopyranose; UDP-2-acetamido-4-(D-alanylamino)-2,4,6-trideoxy-alpha-D-mannopyranose; 2-Acetamido-4-(D-alanylamino)-2,4,6-trideoxy-D-mannopyranose; 5-N-Acetyl-7-N-(D-alanyl)-legionaminic acid; CMP-5-N-acetyl-7-N-(D-alanyl)-legionaminic acid; UDP-2,4-diacetamido-2,4,6-trideoxy-beta-L-idose; UDP-2,4-diacetamido-2,4,6-trideoxy-beta-L-gulose; 2,4-Diacetamido-2,4,6-trideoxy-beta-L-gulose; 5,7-Diacetamido-3,5,7,9-tetradeoxy-L-glycero-D-galacto-non-2-ulosonic acid; CMP-5,7-diacetamido-3,5,7,9-tetradeoxy-L-glycero-D-galacto-non-2-ulosonic acid; dTDP-3-acetamido-3,6-dideoxy-alpha-D-glucose; UDP-2-acetamido-2,6-dideoxy-beta-L-mannose; UDP-2-acetamido-2,6-dideoxy-beta-L-glucose; UDP-2-acetamido-2,6-dideoxy-alpha-D-galactose; UDP-2-acetamido-2,6-dideoxy-alpha-D-glucose; UDP-2,6-dideoxy-2-acetamidino-beta-L-galactose; UDP-4-amino-4,6-dideoxy-N-acetyl-beta-L-idosamine; GDP-N-formyl-alpha-D-perosamine; UDP-2-acetamido-4-amino-2,4,6-trideoxy-D-galactose; UDP-2-acetamido-2-deoxy-L-altruronic acid

Related pathways
* Amino sugar and nucleotide sugar metabolism
